Glycerophospholipid metabolism in Homo sapiens
Subsystem of ASYN (opencobra/COBRA.papers), a genome-scale metabolic model of Homo sapiens. It holds 56 reactions and 109 genes.

1. Acetylcholinesterase, EC 3.1.1.7
   Water + Acetylcholine -> Proton + Acetate + Choline  (extracellular space)
   Genes: ACHE or ACHE
   Evidence: PMID 11283752, 1517212

2. Glycerol Kinase, EC 2.7.1.30
   Adenosine Triphosphate + Glycerol -> Proton + Adenosine Diphosphate + Glycerol 3-Phosphate  (mitochondrion)
   Genes: GK or GK2 or GK or GK3
   Evidence: PMID 7987308

3. Mitochondrial Glycerol-3-Phosphate-Dehydrogenase
   Nicotinamide Adenine Dinucleotide + Glycerol 3-Phosphate -> Proton + Nicotinamide Adenine Dinucleotide - Reduced + Dihydroxyacetone Phosphate  (mitochondrion)
   Evidence: PMID 8549872
   Note: present in muscle. Glyceraldegyde-3-phosphate dehydrogenase in mitochondrial detected in skeletal muscle.

4. CDP-Diacylglycerol-Glycerol-3-Phosphate 3-Phosphatidyltransferase, EC 2.7.8.5
   Cytidine-5'-Diphosphate-Diacylglycerol + Glycerol 3-Phosphate -> Proton + Cytidine 5'-Monophosphate + Phosphatidyl Glycerol Phosphate  (mitochondrion)
   Genes: PGS1
   Evidence: PMID 10799718, 12531542, 566612

5. Transport of Phosphatidyl Glycerol Phosphate, Mitochondrial, EC 3.2.1.18
   Water + Phosphatidyl Glycerol Phosphate -> Orthophosphate + Phosphatidylglycerol  (mitochondrion)
   Evidence: PMID 22041191
   Note: taken from adipocyte model

6. CDP-Diacylglycerol:Phosphatidylglycerol 3-Phosphatidyltransferase, EC 2.7.8.-
   Cytidine-5'-Diphosphate-Diacylglycerol + Phosphatidylglycerol -> Proton + Cytidine 5'-Monophosphate + Cardiolipin  (mitochondrion)
   Genes: CRLS1
   Evidence: PMID 10799718, 12531542, 1550861, 566612, 7833797
   KEGG R02030

7. Platelet-Activating Factor Acetylhydrolase, EC 3.1.1.47
   Water + 1-Alkyl 2-Acteylglycerol 3-Phosphocholine -> Proton + Acetate + 1-Alkyl 2-Lysoglycerol 3-Phosphocholine  (extracellular space)
   Genes: PLA2G7
   Evidence: PMID 8675689

8. Phosphatidylserine Decarboxylase, EC 4.1.1.65
   Proton + Phosphatidylserine -> Carbon Dioxide + Phosphatidylethanolamine  (mitochondrion)
   Genes: PISD
   Evidence: PMID 15052331, 9370338
   Note: modified from TV version for hs NJ

9. Phosphatidylethanolamine N-Methyltransferase, EC 2.1.1.17
   3 S-Adenosyl-L-Methionine + Phosphatidylethanolamine -> 3 Proton + 3 S-Adenosyl-L-Homocysteine + Phosphatidylcholine  (mitochondrion)
   Genes: PEMT or PEMT or PEMT
   Evidence: PMID 9989271
   Note: for human Catalyzes three sequential methylation of phosphatidylethanolamine (PE) by AdoMet, thus producing phosphatidylcholine (PC). [Swiss-prot] NJ

10. Choline Phosphatase, EC 3.1.4.4
   Water + Phosphatidylcholine -> Proton + Phosphatidate + Choline  (mitochondrion)
   Genes: PLD1
   Evidence: PMID 11481335, 8530346

11. Phosphatidate Cytidylyltransferase, EC 2.7.7.41
   Proton + Phosphatidate + Cytidine-5'-Triphosphate -> Diphosphate + Cytidine-5'-Diphosphate-Diacylglycerol  (mitochondrion)
   Genes: CDS1 or CDS2
   Note: inner mitochondrial membrane NJ

12. Glycerol:NADP+ Oxidoreductase, EC 1.1.1.72
   Nicotinamide Adenine Dinucleotide Phosphate + Glycerol -> Proton + Nicotinamide Adenine Dinucleotide Phosphate - Reduced + D-Glyceraldehyde  (cytosol)
   Genes: AKR1B1 or AKR1A1
   Evidence: PMID 11716357, 6753936, 6815419, 8916913, 9693960

13. Lipase, Extracellular, Formation of 1-Linoleoylglycerol, EC 3.1.1.3
   Water + Diglyceride -> Proton + R Total + 1-Linoleoylglycerol  (extracellular space)
   Genes: LPL or CEL
   Evidence: PMID 11717312
   Note: Generic diacyl-glycerol is included as the precise fatty acid composition of dag_hs is unknown.

14. Lipase, Extracellular, Formation of 1-Palmitoylglycerol, EC 3.1.1.3
   Water + Diglyceride -> Proton + R Total + 1-Palmitoylglycerol  (extracellular space)
   Genes: LPL or CEL
   Evidence: PMID 11717312
   Note: Generic diacyl-glycerol is included as the precise fatty acid composition of dag_hs is unknown.

15. Glycerol Kinase, EC 2.7.1.30
   Adenosine Triphosphate + Glycerol -> Proton + Adenosine Diphosphate + Glycerol 3-Phosphate  (cytosol)
   Genes: GK or GK2 or GK or GK3

16. Phosphatidyl-CMP: Glycerophosphate Phosphatidyltransferase, EC 2.7.8.11
   Cytidine-5'-Diphosphate-Diacylglycerol + Glycerol 3-Phosphate -> Proton + Cytidine 5'-Monophosphate + Phosphatidyl Glycerol Phosphate  (cytosol)
   Genes: PGS1
   Evidence: PMID 10799718

17. Phosphatidylinositol Synthase (Homo Sapiens), EC 2.7.8.11
   Cytidine-5'-Diphosphate-Diacylglycerol + Myo-Inositol <-> Proton + Cytidine 5'-Monophosphate + 1-Phosphatidyl-1D-Myo-Inositol  (cytosol)
   Genes: CDIPT or CDIPT
   Evidence: PMID 2425833
   Note: NJ - reversibility of enzyme found in lit by NCD

18. Phosphatidylinositol 4-Kinase, EC 2.7.1.67
   Adenosine Triphosphate + 1-Phosphatidyl-1D-Myo-Inositol -> Proton + Adenosine Diphosphate + 1-Phosphatidyl-1D-Myo-Inositol 4-Phosphate  (cytosol)
   Genes: PI4KB or PI4K2A or PI4KA
   Evidence: PMID 12324459, 164238, 8662589

19. Phosphatidylinositol 4-Phosphate 5-Kinase, EC 2.7.1.68
   Adenosine Triphosphate + 1-Phosphatidyl-1D-Myo-Inositol 4-Phosphate -> Proton + Adenosine Diphosphate + Phosphatidylinositol 4,5-Bisphosphate  (cytosol)
   Genes: PIKFYVE or PIP4K2B or PIKFYVE or PIP4K2C or PIP5K1A or PIP5K1C or PIP5K1B or PIP4K2B or PIP4K2A or PIKFYVE
   Evidence: PMID 164238, 7852364, 8841185, 8955136
   Note: Notice that contrary to some standards in texts, KEGG, etc, the Rtotal group accounts for the whole fatty acyl CoA (so the CHO only accounts for the core backbone), manner in which Rtotal was produced accounts for O and H balances. Formation of the Rtotal group (rxn flux)accounted for mass balance for CoA NJ changed EC from 2.7.1.149 (pail5p) to 2.7.1.68 (pail4p) - NCD

20. Sn-Glycerol-3-Phosphate: (Acceptor) 2-Oxidoreductase, EC 1.1.5.3
   Flavin Adenine Dinucleotide Oxidized + Glycerol 3-Phosphate -> Dihydroxyacetone Phosphate + Flavin Adenine Dinucleotide Reduced  (cytosol)
   Genes: GPD2
   KEGG R00848

21. Acetylcholinesterase, EC 3.1.1.7, 3.1.1.8
   Water + Acetylcholine -> Proton + Acetate + Choline  (cytosol)
   Genes: ACHE or BCHE

22. Choline Kinase, EC 2.7.1.32
   Adenosine Triphosphate + Choline -> Proton + Adenosine Diphosphate + Choline Phosphate  (cytosol)
   Genes: CHKB or CHKA or CHKB or CHKA

23. Choline Phosphate Cytididyltransferase, EC 2.7.7.15
   Proton + Cytidine-5'-Triphosphate + Choline Phosphate -> Diphosphate + Cytidine-5'-Diphosphatecholine  (cytosol)
   Genes: PCYT1A or PCYT1B

24. Choline Phosphotransferase, EC 2.7.8.11
   Cytidine-5'-Diphosphatecholine + Diglyceride -> Proton + Cytidine 5'-Monophosphate + Phosphatidylcholine  (cytosol)
   Genes: CEPT1 or CHPT1

25. Choline Phosphatase, EC 3.1.4.4
   Water + Phosphatidylcholine -> Proton + Phosphatidate + Choline  (cytosol)
   Genes: PLD2 or PLD1
   Evidence: PMID 9395408, 9582313

26. Phosphatidylserine Synthase Homo Sapiens, EC 2.7.8.8
   L-Serine + Phosphatidylcholine <-> Choline + Phosphatidylserine  (cytosol)
   Genes: PTDSS1
   Note: phosphatidylcholine as substrate NJ

27. Phosphatidylserine Synthase Homo Sapiens, EC 2.7.8.8
   L-Serine + Phosphatidylethanolamine <-> Ethanolamine + Phosphatidylserine  (cytosol)
   Genes: PTDSS2
   Note: phosphatidylethanolamine version as substrate NJ

28. Ethanolamine Kinase, EC 2.7.1.82
   Adenosine Triphosphate + Ethanolamine -> Proton + Adenosine Diphosphate + Ethanolamine Phosphate  (cytosol)
   Genes: CHKA or ETNK1 or CHKA or ETNK2 or CHKB

29. Phosphoethanolamine Cytidyltransferase, EC 2.7.7.14
   Proton + Cytidine-5'-Triphosphate + Ethanolamine Phosphate -> Diphosphate + Cytidine-5'-Diphosphate-Ethanolamine  (cytosol)
   Genes: PCYT2

30. Ethanolamine Phosphotransferase, EC 2.7.8.1
   Cytidine-5'-Diphosphate-Ethanolamine + Diglyceride -> Proton + Cytidine 5'-Monophosphate + Phosphatidylethanolamine  (cytosol)
   Genes: CEPT1

31. Phospholipase D, EC 3.1.4.4
   Water + Phosphatidylethanolamine -> Proton + Ethanolamine + Phosphatidate-Ld-Pe-Pool  (cytosol)
   Genes: PLD1 or PLD3 or PLD2 or PLD4
   Evidence: PMID 1869526

32. Phosphatidate Phosphatase, EC 3.1.3.4
   Water + Phosphatidate-Ld-Pe-Pool -> Orthophosphate + 1,2-Diacylglycerol-Ld-Pe-Pool  (cytosol)
   Genes: PLPP1 or LPIN2 or PLPPR2 or PLPPR4 or PLPPR3 or LPIN3 or LPIN1 or PLPP2 or PLPP5 or PLPP3 or PLPP4
   Evidence: PMID 8403799, 9370313

33. Ethanolaminephosphotransferase, EC 2.7.8.1
   Cytidine-5'-Diphosphate-Ethanolamine + 1,2-Diacylglycerol-Ld-Pe-Pool -> Proton + Cytidine 5'-Monophosphate + Phosphatidylethanolamine  (cytosol)
   Genes: CEPT1 or SELENOI
   Evidence: PMID 17132865

34. Ethanolamine Ammonia-Lyase (Acetaldehyde-Forming), EC 4.3.1.7
   Ethanolamine -> Ammonium + Acetaldehyde  (cytosol)
   KEGG R00749

35. Ethanolamine-Phosphate Phospho-Lyase (Deaminating), EC 4.2.3.2
   Water + Ethanolamine Phosphate -> Ammonium + Orthophosphate + Acetaldehyde  (cytosol)
   Genes: ETNPPL
   Evidence: PMID 5498429

36. S-Adenosyl-L-Methionine:Ethanolamine-Phosphate N-Methyltransferase, EC 2.1.1.103
   S-Adenosyl-L-Methionine + Ethanolamine Phosphate <-> Proton + S-Adenosyl-L-Homocysteine + N-Methylethanolaminium Phosphate  (cytosol)
   Evidence: PMID 2403362

37. Sphinganine-1-Phosphate Pamlmitaldehyde-Lyase Sphingolipid Metabolism, EC 4.1.2.27
   Ethanolamine Phosphate + Hexadecanal -> (2S,3R)-2-Azaniumyl-3-Hydroxyoctadecyl Phosphate  (cytosol)
   Genes: SGPL1
   Evidence: PMID 11018465, 2061324, 5432798

38. Phospholipase D, EC 3.1.4.4
   Water + Phosphatidylserine -> Proton + Phosphatidate + L-Serine  (cytosol)
   Genes: PLD2
   Evidence: PMID 11182251

39. Phosphatidate Cytidylyltransferase, EC 2.7.7.41
   Proton + Phosphatidate + Cytidine-5'-Triphosphate -> Diphosphate + Cytidine-5'-Diphosphate-Diacylglycerol  (cytosol)
   Genes: CDS1 or CDS2
   Note: ER membrane - but on cytosolic surface NJ

40. Cardiolipin Synthase (Homo Sapiens), EC 2.3.1.21
   Cytidine-5'-Diphosphate-Diacylglycerol + Phosphatidylglycerol -> Proton + Cytidine 5'-Monophosphate + Cardiolipin  (cytosol)
   Genes: CRLS1
   Evidence: PMID 10799718

41. Phospholipase A2, EC 3.1.1.4
   Water + Phosphatidylcholine -> Proton + R Total 2 Position + 1-Acyl-Sn-Glycero-3-Phosphocholine  (cytosol)
   Genes: PLA2G6 or PLA2G2A or PLA2G6 or PLA2G3 or PLA2G4A or PLA2G12A or PLA2G5 or PLA2G2F or PLA2G4B or PLA2G4E
   Evidence: PMID 9272153, 9417066
   Note: phosphatidyl choline degradation NJ

42. Lysophospholipase
   Water + 1-Acyl-Sn-Glycero-3-Phosphocholine -> Proton + R Total + Glycerophosphocholine  (cytosol)
   Genes: PLA2G4A or CLC or LGALS13
   Evidence: PMID 9430701
   Note: phosphatidyl choline degradation NJ

43. Glycerophosphocholine Phosphodiesterase, EC 3.1.4.2
   Water + Glycerophosphocholine -> Proton + Choline + Glycerol 2-Phosphate  (cytosol)
   Genes: GPCPD1
   Evidence: PMID 182119, 3829393
   Note: It seems likely that glycerol 1:2-cyclic phosphate has not previously been reported as a metabolic product of glycerylphosphorylcholine and glycerylphosphorylethanolamine decomposition because of its extreme acid-lability. This means that it is quickly hydrolysed in acid protein-denaturing agents, such as trichloroacetic acid. In addition, we have established that in tissues there is an Mg2+-dependent phosphodiesterase that can rapidly open the ring and produce glycerophosphate.

44. Glycerophosphodiester Phosphodiesterase (Glycerophosphocholine), EC 3.1.4.46
   Water + Glycerophosphocholine -> Proton + Choline + Glycerol 3-Phosphate  (cytosol)

45. Sphingomyelin Synthase, Formation of Sm (D18:1/23:0), EC 2.7.8.27
   Phosphatidylcholine + N-Acylsphingosine -> Diglyceride + Sm (D18:1/23:0), Sphingomyelin  (cytosol)
   Genes: SGMS1 or SGMS2
   Note: Sphingomyelins are synthesized by the transfer of phosphorylcholine from phosphatidylcholine to a ceramide in a reaction catalyzed by sphingomyelin synthase.

46. Diacylglycerol Phosphate Kinase (Homo Sapiens), EC 2.7.1.107
   Adenosine Triphosphate + Diglyceride -> Proton + Adenosine Diphosphate + Phosphatidate  (cytosol)
   Genes: DGKI or DGKB or DGKZ or DGKH or DGKG or DGKB or DGKZ or DGKD or DGKA or DGKH or DGKE or DGKZ or DGKB or DGKD or DGKQ

47. Phospholipase D, EC 3.1.4.4
   Water + Phosphatidylcholine -> Proton + Choline + Phosphatidate-Ld-Pc-Pool  (cytosol)
   Genes: PLD1 or PLD3 or PLD2 or PLD4 or PLD6
   Evidence: PMID 10425394, 10818442, 1869526

48. Phosphatidate Phosphatase, EC 3.1.3.4
   Water + Phosphatidate-Ld-Pc-Pool -> Orthophosphate + 1,2-Diacylglycerol-Ld-Pc-Pool  (cytosol)
   Genes: PLPP1 or LPIN2 or PLPPR2 or PLPPR4 or PLPPR3 or LPIN3 or LPIN1 or PLPP2 or PLPP5 or PLPP3 or PLPP4
   Evidence: PMID 8403799, 9370313

49. Diacylglycerol Cholinephosphotransferase, EC 2.7.8.2
   Cytidine-5'-Diphosphatecholine + 1,2-Diacylglycerol-Ld-Pc-Pool -> Proton + Cytidine 5'-Monophosphate + Phosphatidylcholine  (cytosol)
   Genes: CHPT1 or CEPT1
   Evidence: PMID 3029085, 6295501

50. Platelet-Activating Factor Acetylhydrolase, EC 3.1.1.47
   Water + 1-Alkyl 2-Acteylglycerol 3-Phosphocholine -> Proton + Acetate + 1-Alkyl 2-Lysoglycerol 3-Phosphocholine  (cytosol)
   Genes: (PAFAH2) or (PAFAH1B2 and PAFAH1B3) or (PAFAH1B2 and PAFAH1B3 and PAFAH1B1)
   Evidence: PMID 7669037, 8028668, 8955149

51. Alkyl Glycerol Phosphocholine Acetyl Transferase
   Acetyl Coenzyme A + 1-Alkyl 2-Lysoglycerol 3-Phosphocholine -> Coenzyme A + 1-Alkyl 2-Acteylglycerol 3-Phosphocholine  (cytosol)

52. 1-Acylglycerol-3-Phosphate O-Acyltransferase, EC 2.3.1.51
   Acyl Coenzyme A-Ld-Sm-Pool + 1-Acylglycerol-3P-Ld-Sm-Pool -> Coenzyme A + Phosphatidate-Ld-Sm-Pool  (cytosol)
   Genes: ABHD5 or AGPAT4 or MBOAT2 or AGPAT5 or AGPAT3 or AGPAT2 or MBOAT1 or LCLAT1 or AGPAT1 or AGPAT1 or AGPAT1 or AGPAT1 or AGPAT1 or AGPAT1 or AGPAT1
   Evidence: PMID 16620771

53. Phosphatidate Phosphatase, EC 3.1.3.4
   Water + Phosphatidate-Ld-Sm-Pool -> Orthophosphate + 1,2-Diacylglycerol-Ld-Sm-Pool  (cytosol)
   Genes: PLPP1 or LPIN2 or PLPPR2 or PLPPR4 or PLPPR3 or LPIN3 or LPIN1 or PLPP2 or PLPP5 or PLPP3 or PLPP4
   Evidence: PMID 8403799, 9370313

54. Triacylglycerol Lipase, EC 3.1.1.3
   Water + 1,2-Diacylglycerol-Ld-Sm-Pool -> 1-Acylglycerol-Ld-Sm-Pool + Fatty-Acid-Ld-Sm-Pool  (cytosol)
   Genes: PNPLA4 or LIPE or PNPLA3 or LIPG or AADAC or DAGLA or DAGLB or PNLIPRP2 or LIPC or CEL or PNLIP or PNPLA2 or LIPF or PNLIPRP1 or PNLIPRP3
   Evidence: PMID 11812220, 15224187

55. Acylglycerol Kinase, EC 2.7.1.94
   Adenosine Triphosphate + 1-Acylglycerol-Ld-Sm-Pool -> Proton + Adenosine Diphosphate + 1-Acylglycerol-3P-Ld-Sm-Pool  (cytosol)
   Genes: AGK

Boundary reactions, cytosol, both ways: Phosphatidylserine.